Thiamine metabolism in Homo sapiens
Subsystem of blankName (QuantitativeBiology/ai-hackathon-humangem), a genome-scale metabolic model of Homo sapiens. It holds 7 reactions and 6 genes.

1. Thiamin diphosphate phosphohydrolase
   H2O + thiamin-PP -> H+ + Pi + thiamin-P  (mitochondria)
   Genes: NTPCR

2. pyruvate:thiamin diphosphate acetaldehydetransferase (decarboxylating), EC 1.2.4.1
   H+ + pyruvate + thiamin-PP -> 2-(alpha-hydroxyethyl)thiamine-diphosphate + CO2  (mitochondria)
   Genes: (PDHA1 and PDHB) or (PDHA2 and PDHB)

3. ATP:thiamine diphosphotransferase, EC 2.7.6.2
   ATP + thiamin -> AMP + H+ + thiamin-PP  (cytosol)
   Genes: TPK1

4. ATP:thiamine-diphosphate phosphotransferase, EC 2.7.6.2
   ATP + thiamin-PP -> ADP + thiamin-PPP  (cytosol)
   Genes: TPK1

5. Thiamin-triphosphate phosphohydrolase, EC 3.6.1.28
   H2O + thiamin-PPP -> H+ + Pi + thiamin-PP  (cytosol)
   Genes: THTPA

6. Thiamin diphosphate phosphohydrolase, EC 3.6.1.15
   H2O + thiamin-PP -> H+ + Pi + thiamin-P  (cytosol)
   Genes: NTPCR

7. thiamin monophosphate phosphohydrolase
   H2O + thiamin-P -> Pi + thiamin  (cytosol)